One subsystem of E. coli iJR904 (bioasp/meneco-pp), a genome-scale metabolic model of an organism or community that the file does not name: 3 reactions.
The model file names no subsystems; reactions are grouped by the subsystem or pathway that their identifiers have in BiGG, VMH, KEGG or MetaCyc, so a group may be only a fragment of its pathway.

- asn-L [extraorganism] + ATP C10H12N5O13P3 [cytosol] + H2O [cytosol] => ADP C10H12N5O10P2 [cytosol] + H+ [cytosol] + Phosphate [cytosol] + asn-L [cytosol]. L-asparagine transport via ABC system, no gene assigned.
- ATP C10H12N5O13P3 [cytosol] + H2O [cytosol] + lys-L [extraorganism] => ADP C10H12N5O10P2 [cytosol] + H+ [cytosol] + Phosphate [cytosol] + lys-L [cytosol]. L-lysine transport via ABC system (EC 3.6.3.21), no gene assigned.
- ATP C10H12N5O13P3 [cytosol] + H2O [cytosol] + thr-L [extraorganism] => ADP C10H12N5O10P2 [cytosol] + thr-L [cytosol] + H+ [cytosol] + Phosphate [cytosol]. L-threonine transport via ABC system, no gene assigned.

Subsystem: ATP-driven transport